EMBL GEMs Sneathia sanguinegens CCUG41628: Tyrosine, Tryptophan, and Phenylalanine Metabolism
Organism: Sneathia sanguinegens CCUG41628
4 reactions.
The model file names no subsystems; reactions are grouped by the subsystem or pathway that their identifiers have in BiGG, VMH, KEGG or MetaCyc, so a group may be only a fragment of its pathway.

1. 3-deoxy-D-arabino-heptulosonate 7-phosphate synthetase, EC 2.5.1.54
   D-Erythrose 4-phosphate + H2O + Phosphoenolpyruvate → 2-Dehydro-3-deoxy-D-arabino-heptonate 7-phosphate + Phosphate  (cytosol)

2. 3-dehydroquinate synthase, EC 4.2.3.4
   2-Dehydro-3-deoxy-D-arabino-heptonate 7-phosphate → 3-Dehydroquinate + Phosphate  (cytosol)

3. Quinate dehydrogenase, EC 1.1.1.282
   NAD+ + Quinate ⇌ 3-Dehydroquinate + 2 H+ + NADH  (cytosol)

4. Indole 3 pyruvate decarboxylase, EC 4.1.1.74
   H+ + Indolepyruvate ⇌ CO2 + Indole 3 acetaldehyde  (cytosol)